One subsystem of Andres (Talon-Jost/SynCom), a genome-scale metabolic model of an organism or community that the file does not name: 5 reactions and 2 genes.

reaction | equation | compartment | EC | gene rule | PMID
GTP 7,8-8,9-dihydrolase | H2O + GTP -> 2 H+ + Formate + 7,8-Dihydroneopterin 3'-triphosphate | cytosol | 3.5.4.16 | gnl_DSMZ_unitig_0_quiver_consensus_1095320_1094775 or gnl_DSMZ_unitig_0_quiver_consensus_5024463_5024999 | -
formamidopyrimidine nucleoside triphosphate amidohydrolase | H2O + Formamidopyrimidine nucleoside triphosphate <-> H+ + Formate + 2,5-Diaminopyrimidine nucleoside triphosphate | cytosol | 3.5.4.16 | gnl_DSMZ_unitig_0_quiver_consensus_1095320_1094775 or gnl_DSMZ_unitig_0_quiver_consensus_5024463_5024999 | -
2,5-Diaminopyrimidine nucleoside triphosphate mutase | 2,5-Diaminopyrimidine nucleoside triphosphate <-> 2,5-Diamino-6-(5'-triphosphoryl-3',4'-trihydroxy-2'-oxopentyl)- amino-4-oxopyrimidine | cytosol | 3.5.4.16 | gnl_DSMZ_unitig_0_quiver_consensus_1095320_1094775 or gnl_DSMZ_unitig_0_quiver_consensus_5024463_5024999 | -
2-Amino-4-hydroxy-6-(erythro-1,2,3-trihydroxypropyl) dihydropteridine triphosphate hydrolase | 2,5-Diamino-6-(5'-triphosphoryl-3',4'-trihydroxy-2'-oxopentyl)- amino-4-oxopyrimidine -> H2O + 7,8-Dihydroneopterin 3'-triphosphate | cytosol | 3.5.4.16 | gnl_DSMZ_unitig_0_quiver_consensus_1095320_1094775 or gnl_DSMZ_unitig_0_quiver_consensus_5024463_5024999 | -
GTP 8,9-hydrolase | H2O + GTP -> H+ + Formamidopyrimidine nucleoside triphosphate | cytosol | 3.5.4.16 | gnl_DSMZ_unitig_0_quiver_consensus_1095320_1094775 or gnl_DSMZ_unitig_0_quiver_consensus_5024463_5024999 | -

Subsystem: preQ0 biosynthesis